Lactobacillus johnsonii strain 770_LJOH (Tjmoutinho/Lactobacillus): Geraniol degradation
Organism: Lactobacillus johnsonii
3 reactions and 1 gene.
The model file names no subsystems; reactions are grouped by the subsystem or pathway that their identifiers have in BiGG, VMH, KEGG or MetaCyc, so a group may be only a fragment of its pathway.

reaction | equation | compartment | EC | gene rule | PMID
rxn07875 | H2O + NAD + Geranial <-> NADH + 2 H+ + Geranic acid | cytosol | 1.2.1.-, 1.2.1.86 | 33959_._145_._peg_._1573 | -
rxn07876 | H2O + NAD + (R)-(+)-Citronellal <-> NADH + 2 H+ + Citronellate | cytosol | 1.2.1.- | 33959_._145_._peg_._1573 | -
rxn07885 | H2O + NAD + (S)-(-)-Citronellal <-> NADH + 2 H+ + Citronellate | cytosol | 1.2.1.- | 33959_._145_._peg_._1573 | -